One subsystem of AGORA2 Streptococcus agalactiae GB00932, a genome-scale metabolic model of Streptococcus agalactiae GB00932, version 2.01: 3 reactions and 1 gene.

1. 3-Hydroxy-OPC4-CoA :NAD+ Oxidoreductase
   3-Hydroxy-OPC4-CoA + Nicotinamide adenine dinucleotide <=> 3-Oxo-OPC4-CoA + proton + Nicotinamide adenine dinucleotide - reduced  (cytosol)
   Genes: SAG0363_RS111025

2. 3-Hydroxy-OPC6-CoA:NAD+ Oxidoreductase
   3-Hydroxy-OPC6-CoA + Nicotinamide adenine dinucleotide <=> 3-Oxo-OPC6-CoA + proton + Nicotinamide adenine dinucleotide - reduced  (cytosol)
   Genes: SAG0363_RS111025

3. 3-Hydroxy-OPC8-CoA:NAD+ Oxidoreductase
   3-Hydroxy-OPC8-CoA + Nicotinamide adenine dinucleotide <=> 3-Oxo-OPC8-CoA + proton + Nicotinamide adenine dinucleotide - reduced  (cytosol)
   Genes: SAG0363_RS111025

Subsystem: Fatty acid biosynthesis